genericHuman (SysBioChalmers/LiverCellMetabolismSimulation): Transport, peroxisomal
Organism: Homo sapiens
115 reactions and 30 genes.

- (4Z,7Z,10Z,13Z,16Z,19Z)-docosahexaenoyl-CoA [cytosol] ⇌ (4Z,7Z,10Z,13Z,16Z,19Z)-docosahexaenoyl-CoA [compartment p]. HMR_2514, no gene assigned.
- (4Z,7Z,10Z,13Z,16Z)-docosapentaenoyl-CoA [cytosol] ⇌ (4Z,7Z,10Z,13Z,16Z)-docosapentaenoyl-CoA [compartment p]. HMR_2412, no gene assigned.
- acetyl-CoA [cytosol] ⇌ acetyl-CoA [compartment p]. HMR 3106, no gene assigned.
- phytanic acid [cytosol] → phytanic acid [compartment p]. HMR 3478, no gene assigned.
- phytanoyl-CoA [cytosol] ⇌ phytanoyl-CoA [compartment p]. HMR_3481, no gene assigned.
- 4(R),8-dimethyl-nonanoyl-CoA [cytosol] ⇌ 4(R),8-dimethyl-nonanoyl-CoA [compartment p]. HMR_3517, no gene assigned.
- activation-ppara [cytosol] → activation-ppara [compartment p]. HMR_0028, encoded by ACOX1 or PEX11A.
- 3alpha,7alpha,12alpha-trihydroxy-5beta-cholestanate [cytosol] + ATP [cytosol] + H2O [cytosol] → 3alpha,7alpha,12alpha-trihydroxy-5beta-cholestanate [compartment p] + ADP [cytosol] + Pi [cytosol]. HMR_1622, no gene assigned.
- 3alpha,7alpha,12alpha-trihydroxy-5beta-cholestanate [cytosol] ⇌ 3alpha,7alpha,12alpha-trihydroxy-5beta-cholestanate [compartment p]. HMR 1623, no gene assigned.
- 25(R)THCA-CoA [cytosol] ⇌ 25(R)THCA-CoA [compartment p]. 7Alpha-Hydroxycholest-4-En-3-One 12Alpha-Hydroxylase (EC 1.14.13.95), encoded by CYP8B1.
- choloyl-CoA [cytosol] ⇌ choloyl-CoA [compartment p]. HMR_1656, no gene assigned.
- cholate [compartment p] → cholate [cytosol]. Cholate Coenzyme A Ligase (EC 6.2.1.7), encoded by SLC27A5 or SLC27A2.
- 3alpha,7alpha-dihydroxy-5beta-cholestanate [cytosol] + ATP [cytosol] + H2O [cytosol] ⇌ 3alpha,7alpha-dihydroxy-5beta-cholestanate [compartment p] + ADP [cytosol] + Pi [cytosol]. HMR_1696, no gene assigned.
- 25(R)DHCA-CoA [cytosol] ⇌ 25(R)DHCA-CoA [compartment p]. HMR 1701, no gene assigned.
- 25(R)DHCA-CoA [endoplasmic reticulum] + 2 ATP [endoplasmic reticulum] + 2 H2O [endoplasmic reticulum] → 25(R)DHCA-CoA [compartment p] + 2 ADP [endoplasmic reticulum] + 2 Pi [endoplasmic reticulum]. HMR_1702, no gene assigned.
- chenodeoxycholoyl-CoA [cytosol] ⇌ chenodeoxycholoyl-CoA [compartment p]. HMR_1717, no gene assigned.
- 25(R)TetraHCA-CoA [cytosol] → 25(R)TetraHCA-CoA [compartment p]. HMR 1758, no gene assigned.
- 3,7,24THCA-CoA [cytosol] → 3,7,24THCA-CoA [compartment p]. HMR 1759, no gene assigned.
- deoxycholoyl-CoA [cytosol] ⇌ deoxycholoyl-CoA [compartment p]. HMR_1836, no gene assigned.
- GSH [cytosol] → GSH [compartment p]. HMR_9014, no gene assigned.
- GO3P [compartment p] → GO3P [cytosol]. HMR_0707, no gene assigned.
- leukotriene B4 [cytosol] ⇌ leukotriene B4 [compartment p]. HMR 1104, no gene assigned.
- 20-COOH-LTB4 [cytosol] ⇌ 20-COOH-LTB4 [compartment p]. HMR 1135, no gene assigned.
- 5-oxo-6-trans-LTB4 [cytosol] ⇌ 5-oxo-6-trans-LTB4 [compartment p]. HMR_1144, no gene assigned.
- 3-oxo-10(R)-hydroxy-octadeca-(6E,8E,12Z)-trienoate [cytosol] ⇌ 3-oxo-10(R)-hydroxy-octadeca-(6E,8E,12Z)-trienoate [compartment p]. HMR_1172, no gene assigned.
- 5-oxo-(6E)-12-epi-LTB4 [cytosol] ⇌ 5-oxo-(6E)-12-epi-LTB4 [compartment p]. HMR_1188, no gene assigned.
- 3-oxo-10(S)-hydroxy-octadeca-(6E,8E,12Z)-trienoate [cytosol] ⇌ 3-oxo-10(S)-hydroxy-octadeca-(6E,8E,12Z)-trienoate [compartment p]. HMR_1214, no gene assigned.
- 20-COOH-10,11-dihydro-LTB4 [cytosol] ⇌ 20-COOH-10,11-dihydro-LTB4 [compartment p]. HMR 1242, no gene assigned.
- 10,11-dihydro-LTB4-CoA [cytosol] → 10,11-dihydro-LTB4-CoA [compartment p]. HMR_1268, no gene assigned.
- 10,11-dihydro-12-epi-LTB4 [cytosol] ⇌ 10,11-dihydro-12-epi-LTB4 [compartment p]. HMR 1283, no gene assigned.
- leukotriene E4 [cytosol] → leukotriene E4 [compartment p]. HMR_1286, no gene assigned.
- (R)-mevalonate [cytosol] ⇌ (R)-mevalonate [compartment p]. HMR_1443, no gene assigned.
- estrone-2,3-quinone [cytosol] ⇌ estrone-2,3-quinone [compartment p]. HMR_2067, no gene assigned.
- estrone-3,4-quinone [cytosol] ⇌ estrone-3,4-quinone [compartment p]. HMR_2082, no gene assigned.
- 17beta-estradiol-3,4-quinone [cytosol] ⇌ 17beta-estradiol-3,4-quinone [compartment p]. HMR_2093, no gene assigned.
- 17beta-estradiol-2,3-quinone [cytosol] ⇌ 17beta-estradiol-2,3-quinone [compartment p]. HMR_2104, no gene assigned.
- (6Z,9Z,12Z,15Z,18Z)-tetracosapentaenoyl-CoA [cytosol] ⇌ (6Z,9Z,12Z,15Z,18Z)-tetracosapentaenoyl-CoA [compartment p]. HMR_2407, encoded by ABCD1.
- (6Z,9Z,12Z,15Z,18Z,21Z)-tetracosahexaenoyl-CoA [cytosol] ⇌ (6Z,9Z,12Z,15Z,18Z,21Z)-tetracosahexaenoyl-CoA [compartment p]. HMR_2509, encoded by ABCD1.
- 5-oxo-EPE [cytosol] ⇌ 5-oxo-EPE [compartment p]. HMR_2547, no gene assigned.
- EPA [cytosol] ⇌ EPA [compartment p]. HMR_2575, no gene assigned.
- H+ [cytosol] + L-lactate [cytosol] ⇌ H+ [compartment p] + L-lactate [compartment p]. HMR_3007, encoded by SLC16A1.
- ATP [cytosol] + H2O [cytosol] + propanoyl-CoA [cytosol] → ADP [cytosol] + Pi [cytosol] + propanoyl-CoA [compartment p]. HMR_3008, encoded by IDH3G or PDZD4 or ABCD1 or SLC6A8 or PNCK or DUSP9 or SSR4 or SRPK3 or BCAP31 or PLXNB3 or L1CAM or ABCD1P2.
- propanoyl-CoA [cytosol] ⇌ propanoyl-CoA [compartment p]. HMR_5362, no gene assigned.
- ATP [cytosol] + H2O [cytosol] + palmitoyl-CoA [cytosol] → ADP [cytosol] + palmitoyl-CoA [compartment p] + Pi [cytosol]. HMR_3011, encoded by IDH3G or PDZD4 or ABCD1 or SLC6A8 or PNCK or DUSP9 or SSR4 or SRPK3 or BCAP31 or PLXNB3 or L1CAM or ABCD1P2.
- ATP [cytosol] + H2O [cytosol] + linoleoyl-CoA [cytosol] → ADP [cytosol] + linoleoyl-CoA [compartment p] + Pi [cytosol]. HMR_3013, encoded by IDH3G or PDZD4 or ABCD1 or SLC6A8 or PNCK or DUSP9 or SSR4 or SRPK3 or BCAP31 or PLXNB3 or L1CAM or ABCD1P2.
- arachidonyl-CoA [cytosol] + ATP [cytosol] + H2O [cytosol] → ADP [cytosol] + arachidonyl-CoA [compartment p] + Pi [cytosol]. HMR_3014, encoded by IDH3G or PDZD4 or ABCD1 or SLC6A8 or PNCK or DUSP9 or SSR4 or SRPK3 or BCAP31 or PLXNB3 or L1CAM or ABCD1P2.
- (13Z)-eicosenoyl-CoA [cytosol] + ATP [cytosol] + H2O [cytosol] → (13Z)-eicosenoyl-CoA [compartment p] + ADP [cytosol] + Pi [cytosol]. HMR_3017, encoded by IDH3G or PDZD4 or ABCD1 or SLC6A8 or PNCK or DUSP9 or SSR4 or SRPK3 or BCAP31 or PLXNB3 or L1CAM or ABCD1P2.
- tricosanoyl-CoA [cytosol] ⇌ tricosanoyl-CoA [compartment p]. HMR 3018, encoded by ABCD1.
- tetracosanoyl-CoA [cytosol] ⇌ tetracosanoyl-CoA [compartment p]. HMR_3019, encoded by ABCD1.
- (15Z)-tetracosenoyl-CoA [cytosol] → (15Z)-tetracosenoyl-CoA [compartment p]. HMR_3020, encoded by ABCD1.
- 12,15,18,21-tetracosatetraenoyl-CoA [cytosol] ⇌ 12,15,18,21-tetracosatetraenoyl-CoA [compartment p]. HMR 3021, encoded by ABCD1.
- hexacosanoyl-CoA [cytosol] ⇌ hexacosanoyl-CoA [compartment p]. HMR_3022, encoded by ABCD1.
- hexacosenoyl-CoA [cytosol] → hexacosenoyl-CoA [compartment p]. HMR 3023, encoded by ABCD1.
- (9Z,12Z,15Z,18Z,21Z)-tetracosapentaenoyl-CoA [cytosol] ⇌ (9Z,12Z,15Z,18Z,21Z)-tetracosapentaenoyl-CoA [compartment p]. HMR_3024, encoded by ABCD1.
- (9Z,12Z,15Z,18Z)-tetracosatetraenoyl-CoA [cytosol] ⇌ (9Z,12Z,15Z,18Z)-tetracosatetraenoyl-CoA [compartment p]. HMR_3025, encoded by ABCD1.
- L-carnitine [cytosol] ⇌ L-carnitine [compartment p]. HMR_3026, encoded by SLC22A5.
- AMP [compartment p] + ATP [cytosol] → AMP [cytosol] + ATP [compartment p]. HMR_3473, encoded by SLC25A17.
- glycine [cytosol] ⇌ glycine [compartment p]. HMR_3848, no gene assigned.
- sarcosine [cytosol] ⇌ sarcosine [compartment p]. HMR_3850, no gene assigned.
- formaldehyde [cytosol] ⇌ formaldehyde [compartment p]. HMR 3867, no gene assigned.
- H2O2 [cytosol] ⇌ H2O2 [compartment p]. HMR_3947, no gene assigned.
- isopentenyl-pPP [cytosol] ⇌ isopentenyl-pPP [compartment p]. HMR_3948, no gene assigned.
- DHAP [cytosol] ⇌ DHAP [compartment p]. HMR_4393, no gene assigned.
- serine [cytosol] ⇌ serine [compartment p]. HMR_4468, no gene assigned.
- hydroxypyruvate [cytosol] ⇌ hydroxypyruvate [compartment p]. HMR_4469, no gene assigned.
- xanthine [cytosol] ⇌ xanthine [compartment p]. HMR_4647, no gene assigned.
- alanine [cytosol] ⇌ alanine [compartment p]. HMR 4790, encoded by TP250.
- H2O [cytosol] ⇌ H2O [compartment p]. HMR_4890, no gene assigned.
- O2 [cytosol] ⇌ O2 [compartment p]. HMR_4900, no gene assigned.
- ADP [cytosol] + ATP [compartment p] ⇌ ADP [compartment p] + ATP [cytosol]. HMR_4908, no gene assigned.
- CoA [cytosol] ⇌ CoA [compartment p]. HMR_4915, no gene assigned.
- CO2 [cytosol] ⇌ CO2 [compartment p]. HMR_4924, no gene assigned.
- pyruvate [cytosol] ⇌ pyruvate [compartment p]. HMR_4930, encoded by SLC16A8 or SLC16A6 or SLC16A7 or SLC16A3 or SLC16A1 or SLC16A4 or SLC16A5.
- formyl-CoA [cytosol] ⇌ formyl-CoA [compartment p]. HMR_4945, no gene assigned.
- taurine [cytosol] ⇌ taurine [compartment p]. HMR_4986, no gene assigned.
- Na+ [cytosol] + taurine [cytosol] ⇌ Na+ [compartment p] + taurine [compartment p]. HMR_5452, encoded by SLC6A6.
- H+ [cytosol] + Pi [cytosol] ⇌ H+ [compartment p] + Pi [compartment p]. HMR_5344, no gene assigned.
- PPi [cytosol] ⇌ PPi [compartment p]. HMR_5346, no gene assigned.
- sn-glycerol-3-phosphate [cytosol] ⇌ sn-glycerol-3-phosphate [compartment p]. HMR_5414, no gene assigned.
- Na+ [cytosol] ⇌ Na+ [compartment p]. HMR_5453, no gene assigned.
- spermine [cytosol] ⇌ spermine [compartment p]. HMR_6928, no gene assigned.
- spermidine [cytosol] ⇌ spermidine [compartment p]. HMR_6937, no gene assigned.
- succinate [cytosol] ⇌ succinate [compartment p]. HMR_6987, no gene assigned.
- acylglycerone-phosphate [cytosol] ⇌ acylglycerone-phosphate [compartment p]. HMR_7590, no gene assigned.
- alkyl-glycerone-3-phosphate [cytosol] ⇌ alkyl-glycerone-3-phosphate [compartment p]. HMR_7596, no gene assigned.
- D-aspartate [cytosol] ⇌ D-aspartate [compartment p]. HMR_7640, no gene assigned.
- D-alanine [cytosol] → D-alanine [compartment p]. HMR_7646, encoded by SLC36A1.
- glycolate [cytosol] → glycolate [compartment p]. HMR_7705, no gene assigned.
- glyoxalate [cytosol] ⇌ glyoxalate [compartment p]. HMR_7707, no gene assigned.
- NAD+ [compartment p] → NAD+ [cytosol]. HMR_7771, no gene assigned.
- NADH [cytosol] → NADH [compartment p]. HMR_7775, no gene assigned.
- NADP+ [compartment p] → NADP+ [cytosol]. HMR_7777, no gene assigned.
- NADPH [cytosol] → NADPH [compartment p]. HMR_7779, no gene assigned.
- ADP [cytosol] ⇌ ADP [compartment p]. HMR_7782, no gene assigned.
- AMP [cytosol] ⇌ AMP [compartment p]. HMR_7783, no gene assigned.
- ATP [cytosol] ⇌ ATP [compartment p]. HMR_7785, no gene assigned.
- FADH2 [cytosol] ⇌ FADH2 [compartment p]. HMR_7788, no gene assigned.
- FAD [cytosol] ⇌ FAD [compartment p]. HMR_7790, no gene assigned.
- AKG [cytosol] ⇌ AKG [compartment p]. HMR_7797, no gene assigned.
- lysine [cytosol] → lysine [compartment p]. HMR_8016, no gene assigned.
- 1-piperideine-6-carboxylate [cytosol] ⇌ 1-piperideine-6-carboxylate [compartment p]. HMR_8020, no gene assigned.
- acetaldehyde [cytosol] ⇌ acetaldehyde [compartment p]. HMR_8359, no gene assigned.
- O2- [cytosol] ⇌ O2- [compartment p]. HMR_8414, no gene assigned.
- 1-alkyldihydroxyacetone-phosphate [cytosol] ⇌ 1-alkyldihydroxyacetone-phosphate [compartment p]. HMR_8422, no gene assigned.
- hypoxanthine [cytosol] → hypoxanthine [compartment p]. HMR_8754, no gene assigned.
- ethanol [cytosol] ⇌ ethanol [compartment p]. HMR_8756, no gene assigned.
- urate [compartment p] → urate [cytosol]. HMR_8860, no gene assigned.
- NH3 [cytosol] ⇌ NH3 [compartment p]. HMR_8926, no gene assigned.
- D-ornithine [cytosol] ⇌ D-ornithine [compartment p]. HMR 9179, no gene assigned.
- D-arginine [cytosol] ⇌ D-arginine [compartment p]. HMR_9181, no gene assigned.
- palmitate [compartment p] → palmitate [cytosol]. HMR_9678, no gene assigned.
- acetate [compartment p] ⇌ acetate [cytosol]. HMR_9679, no gene assigned.
- OAA [compartment p] ⇌ OAA [cytosol]. Oxaloacetate transport, glycosomal, no gene assigned.
- AKG [cytosol] + isocitrate [compartment p] → AKG [compartment p] + isocitrate [cytosol]. HMR_0713, encoded by HIF1A.
- isocitrate [cytosol] ⇌ isocitrate [compartment p]. HMR_6986, no gene assigned.